Shigella_0 (cgj-tang/MAMBO_MCMC_run): Propanoate metabolism
Organism: Shigella flexneri 2002017
12 reactions and 17 genes.
The model file names no subsystems; reactions are grouped by the subsystem or pathway that their identifiers have in BiGG, VMH, KEGG or MetaCyc, so a group may be only a fragment of its pathway.

- Pyruvate + D-methylmalonyl-CoA ⇌ Oxaloacetate + Propionyl-CoA in the cytosol_0. (S)-2-Methyl-3-oxopropanoyl-CoA:pyruvate carboxyltransferase (EC 2.1.3.1), encoded by fig|591020.3.peg.4975.
- Pyruvate + Malonyl-CoA ⇌ Acetyl-CoA + Oxaloacetate in the cytosol_0. Malonyl CoA pyruvate carboxytransferase (EC 2.1.3.1), encoded by fig|591020.3.peg.4975.
- H2O + Oxaloacetate + Propionyl-CoA → CoA + H+ + 2-Methylcitrate in the cytosol_0. propanoyl CoA oxaloacetate C propanoyltransferase thioester hydrolysing 1 carboxyethyl forming (EC 2.3.3.5, 4.1.3.31), encoded by (fig|591020.3.peg.4771) or (fig|591020.3.peg.4770).
- CoA + 2-Oxobutyrate ⇌ Formate + Propionyl-CoA in the cytosol_0. propanoyl CoA formate C propanoyltransferase (EC 2.3.1.-, 2.3.1.54), encoded by ((fig|591020.3.peg.4711) or (fig|591020.3.peg.901) or (fig|591020.3.peg.3726) or (fig|591020.3.peg.1039)) or (fig|591020.3.peg.3726).
- Phosphate + Propionyl-CoA ⇌ CoA + Propionyl phosphate in the cytosol_0. propanoyl CoA phosphate propanoyltransferase (EC 2.3.1.-, 2.3.1.222, 2.3.1.8), encoded by fig|591020.3.peg.2841.
- ATP + Propionate ⇌ ADP + Propionyl phosphate in the cytosol_0. ATP propanoate phosphotransferase (EC 2.7.2.1, 2.7.2.15), encoded by ((fig|591020.3.peg.3727) or (fig|591020.3.peg.2840)) or (fig|591020.3.peg.3727) or (fig|591020.3.peg.3727).
- H+ + D-methylmalonyl-CoA → CO2 + Propionyl-CoA in the cytosol_0. S methylmalonyl CoA carboxy lyase propanoyl CoA forming (EC 4.1.1.41, 4.1.1.94, 7.2.4.3), encoded by fig|591020.3.peg.3441.
- NADP + CoA + 3-Oxopropanoate ⇌ NADPH + H+ + Malonyl-CoA in the cytosol_0. 3 oxopropanoate NADP oxidoreductase CoA malonylating (EC 1.2.1.-, 1.2.1.18, 1.2.1.75), encoded by fig|591020.3.peg.4048.
- Glycerone-phosphate → Phosphate + 2-Oxopropanal in the cytosol_0. glycerone phosphate phosphate lyase methylglyoxal forming (EC 4.2.3.3), encoded by fig|591020.3.peg.1119.
- NAD + 1,2-Propanediol ⇌ NADH + H+ + L-Lactaldehyde in the cytosol_0. Propane-1,2-diol:NAD+ oxidoreductase (EC 1.1.1.77), encoded by (fig|591020.3.peg.3339) or (fig|591020.3.peg.3339).
- Methylisocitrate ⇌ H2O + cis-2-Methylaconitate in the cytosol_0. (2S,3R)-3-Hydroxybutane-1,2,3-tricarboxylate hydro-lyase (EC 4.2.1.99), encoded by (fig|591020.3.peg.130) or (fig|591020.3.peg.1553).
- NAD + 2-Hydroxybutyrate ⇌ NADH + H+ + 2-Oxobutyrate in the cytosol_0. 2-Hydroxybutyrate:NAD+ oxidoreductase (EC 1.1.1.27), encoded by fig|591020.3.peg.4267.